seed:Common Pathway For Synthesis of Aromatic Compounds (DAHP synthase to chorismate) in Escherichia coli K-12
Subsystem of Escherichia coli str. K-12 substr. MG1655 merged with RP_model_1_1 (brsynth/rptools), a genome-scale metabolic model of Escherichia coli K-12. It holds 7 reactions and 11 genes.
The model file names no subsystems; reactions are grouped by the subsystem or pathway that their identifiers have in BiGG, VMH, KEGG or MetaCyc, so a group may be only a fragment of its pathway.

1. R2FC64CE2, EC 2.5.1.54
   H2O + D-erythrose 4-phosphate + phosphoenolpyruvate => 7-phospho-2-dehydro-3-deoxy-D-arabino-heptonate + phosphate  (cytoplasm)
   Genes: AROF_ECOLI or AROG_ECOLI or AROH_ECOLI

2. R9D1B4549, EC 4.2.3.4
   7-phospho-2-dehydro-3-deoxy-D-arabino-heptonate => 3-dehydroquinate + phosphate  (cytoplasm)
   Genes: AROB_ECOLI

3. RA273BC1A, EC 4.2.1.10
   3-dehydroquinate => H2O + 3-dehydroshikimate  (cytoplasm)
   Genes: AROD_ECOLI

4. RC9D3A194, EC 1.1.1.25, 1.1.1.282
   H(+) + NADPH + 3-dehydroshikimate <=> NADP(+) + shikimate  (cytoplasm)
   Genes: AROE_ECOLI or YDIB_ECOLI

5. R4346518, EC 2.7.1.71
   ATP + shikimate => H(+) + 3-phosphoshikimate + ADP  (cytoplasm)
   Genes: AROK_ECOLI or AROL_ECOLI

6. R5F01904, EC 2.5.1.19
   3-phosphoshikimate + phosphoenolpyruvate <=> 5-O-(1-carboxyvinyl)-3-phosphoshikimate + phosphate  (cytoplasm)
   Genes: AROA_ECOLI

7. RAB311DE2, EC 4.2.3.5
   5-O-(1-carboxyvinyl)-3-phosphoshikimate => chorismate + phosphate  (cytoplasm)
   Genes: AROC_ECOLI

Genes: AROF_ECOLI, AROG_ECOLI, AROH_ECOLI, AROK_ECOLI, AROL_ECOLI, AROA_ECOLI, AROB_ECOLI, AROD_ECOLI, AROC_ECOLI, AROE_ECOLI, YDIB_ECOLI